Cardiolipin Biosynthesis CL(18:0/20:2(11Z,14Z)/14:0/18:1(9Z)) (SMP0650892)

Organism: Rattus norvegicus
Category: Metabolite Pathway / Metabolic
Propagated by homology from SMP0212985

Description:
Cardiolipin (CL) is an important component of the inner mitochondrial membrane where it constitutes about 20% of the total lipid composition. It is essential for the optimal function of numerous enzymes that are involved in mitochondrial energy metabolism (Wikipedia). Cardiolipin biosynthesis occurs mainly in the mitochondria, but there also exists an alternative synthesis route for CDP-diacylglycerol that takes place in the endoplasmic reticulum. This second route may supplement this pathway. All membrane-localized enzymes are coloured dark green in the image. First, dihydroxyacetone phosphate (or glycerone phosphate) from glycolysis is used by the cytosolic enzyme glycerol-3-phosphate dehydrogenase [NAD(+)] to synthesize sn-glycerol 3-phosphate. Second, the mitochondrial outer membrane enzyme glycerol-3-phosphate acyltransferase esterifies an acyl-group to the sn-1 position of sn-glycerol 3-phosphate to form 1-acyl-sn-glycerol 3-phosphate (lysophosphatidic acid or LPA). Third, the enzyme 1-acyl-sn-glycerol-3-phosphate acyltransferase converts LPA into phosphatidic acid (PA or 1,2-diacyl-sn-glycerol 3-phosphate) by esterifying an acyl-group to the sn-2 position of the glycerol backbone. PA is then transferred to the inner mitochondrial membrane to continue cardiolipin synthesis. Fourth, magnesium-dependent phosphatidate cytidylyltransferase catalyzes the conversion of PA into CDP-diacylglycerol. Fifth, CDP-diacylglycerol--glycerol-3-phosphate 3-phosphatidyltransferase synthesizes phosphatidylglycerophosphate (PGP). Sixth, phosphatidylglycerophosphatase and protein-tyrosine phosphatase dephosphorylates PGP to form phosphatidylglycerol (PG). Last, cardiolipin synthase catalyzes the synthesis of cardiolipin by transferring a phosphatidyl group from a second CDP-diacylglycerol to PG. It requires a divalent metal cation cofactor.

References:
PMID 15057822, PMID 22673903, PMID 15489334, PMID 15632090